# Degradation of aromatic compounds - Clostridium thermosuccinogenes
KEGG pathway cthd01220
Organism: Clostridium thermosuccinogenes (Prokaryotes > Bacteria > Clostridia > Clostridium)
Derived from the reference map by orthology, which does not show that the pathway is active here.
Class: Pathway map

[Reactions]
- Acetaldehyde => Acetyl-CoA. Acetaldehyde + CoA + NAD+ <=> Acetyl-CoA + NADH + H+ (R00228, EC 1.2.1.10). Catalysed by acetaldehyde dehydrogenase / alcohol dehydrogenase: CDO33_01310.
- epsilon-Caprolactone => 6-Hydroxyhexanoic acid. epsilon-Caprolactone + H2O <=> 6-Hydroxyhexanoic acid (R03751, EC 3.1.1.83). Catalysed by epsilon-lactone hydrolase: CDO33_12455.
- (4R,7R)-4-Isopropenyl-7-methyl-2-oxo-oxepanone => (3R)-6-Hydroxy-3-isopropenyl-heptanoate. (4R,7R)-4-Isopropenyl-7-methyl-2-oxo-oxepanone + H2O <=> (3R)-6-Hydroxy-3-isopropenyl-heptanoate (R06390, EC 3.1.1.83). Catalysed by epsilon-lactone hydrolase: CDO33_12455.
- 1-Hydroxymethylnaphthalene => 1-Naphthaldehyde. 1-Hydroxymethylnaphthalene + NAD+ <=> 1-Naphthaldehyde + NADH + H+ (R06917, EC 1.1.1.1). Catalysed by S-(hydroxymethyl)glutathione dehydrogenase / alcohol dehydrogenase: CDO33_11240; acetaldehyde dehydrogenase / alcohol dehydrogenase: CDO33_01310.
- (2-Naphthyl)methanol => 2-Naphthaldehyde. (2-Naphthyl)methanol + NAD+ <=> 2-Naphthaldehyde + NADH + H+ (R06927, EC 1.1.1.1). Catalysed by S-(hydroxymethyl)glutathione dehydrogenase / alcohol dehydrogenase: CDO33_11240; acetaldehyde dehydrogenase / alcohol dehydrogenase: CDO33_01310.
